One subsystem of AGORA2 Klebsiella pneumoniae 342, a genome-scale metabolic model of Klebsiella pneumoniae 342, version 2.01: 3 reactions and 11 genes.
Reactions are grouped by the subsystem they have in other AGORA2 strains.

- Geranyl diphosphate + H2O <=> (3R)-Linalool + Diphosphate in the cytoplasm. geranyl-diphosphate diphosphate-lyase [(3R)-linalool-forming], encoded by KPK_RS16935 or WP_008805898.1.
- H2O + NAD+ + trans-Citral <=> Geranic acid + 2 H+ + NADH in the cytoplasm. geranial:NAD+ oxidoreductase, encoded by WP_008803924.1 or WP_012540397.1 or WP_012541678.1 or KPK_RS12395 or KPK_RS01550.
- 3-Hydroxy-5-methylhex-4-enoyl-CoA + NAD+ <=> 5-Methyl-3-oxo-4-hexenoyl-CoA + H+ + NADH in the cytoplasm. 3-hydroxy-5-methylhex-4-enoyl-CoA:NAD+ oxidoreductase, encoded by KPK_RS10885 or KPK_RS25305 or KPK_RS06855 or WP_012541930.1.

Subsystem: Geraniol degradation